blankName (saracardoso/Metabolic_Models): Nucleotide metabolism
Organism: Homo sapiens
118 reactions and 159 genes.

1. MAR03965, EC 3.6.1.23
   dUDP + H2O => dUMP + H+ + Pi  (cytosol)
   Genes: DUT

2. MAR03968, EC 2.7.4.9
   ADP + dUDP <=> ATP + dUMP  (cytosol)
   Genes: DTYMK

3. MAR03966, EC 3.6.1.19
   ATP + H2O => AMP + H+ + PPi  (mitochondria)
   Genes: ITPA Closed in the default model.

4. MAR03967, EC 2.7.4.14
   CDP + GDP <=> CMP + GTP  (cytosol)
   Genes: CMPK1

5. MAR03999, EC 3.6.1.5
   ADP + H2O => AMP + H+ + Pi  (extracellular)
   Genes: ENTPD1 or ENTPD3 or ENTPD8
   Evidence: PMID 11278936 Closed in the default model.

6. MAR04024, EC 2.7.4.14, 2.7.4.25
   ADP + CDP <=> ATP + CMP  (cytosol)
   Genes: CMPK1
   Evidence: PMID 10462544, 11912132, 132087, 7581800, 8867780

7. MAR04026, EC 2.7.4.14
   ADP + CDP <=> ATP + CMP  (mitochondria)
   Genes: CMPK2
   Evidence: PMID 10462544, 11912132, 132087, 7581800, 8867780

8. MAR04054, EC 2.7.1.21
   ATP + thymidine => ADP + dTMP + H+  (cytosol)
   Genes: TK1
   Evidence: PMID 1063125, 14519855, 3457791 Closed in the default model.

9. MAR04061, EC 3.6.1.39, 3.6.1.5
   H2O + UTP => H+ + Pi + UDP  (extracellular)
   Genes: ENTPD1 or ENTPD3 or ENTPD8
   Evidence: PMID 15652174, 16752921, 17095758

10. MAR04083
   adenosine + ATP => ADP + AMP + H+  (mitochondria)
   Genes: ADK or DCK Closed in the default model.

11. MAR04136, EC 3.6.5.1, 3.6.5.2, 3.6.5.3, 3.6.5.4, 3.6.5.5, 3.6.5.6
   GTP + H2O => GDP + H+ + Pi  (extracellular)
   Genes: ENTPD2 or DNM2 or DNM1L or EEF1A2 or DNM1 or ENTPD1 or EFL1 or EEF1A1 or GFM2 or EEF2 or ENTPD3 or GFM1 or CANT1 or TUFM or ENTPD5 or ENTPD8 or ENTPD4 or ENTPD6 or DNM3
   Evidence: PMID 15652174, 16752921, 17095758

12. MAR04180, EC 2.7.1.48
   ATP + cytidine => ADP + CMP + H+  (cytosol)
   Genes: UCK1 or UCK2 or UCKL1
   Evidence: PMID 132087, 64250 Closed in the default model.

13. MAR04185, EC 2.7.7.4
   ATP + H+ + sulfate => adenylyl sulfate + PPi  (cytosol)
   Genes: PAPSS1 or PAPSS2
   Evidence: PMID 10679223 Closed in the default model.

14. MAR04186, EC 2.7.1.25
   adenylyl sulfate + ATP => ADP + H+ + PAPS  (cytosol)
   Genes: PAPSS1 or PAPSS2
   Evidence: PMID 10679223, 11931637 Closed in the default model.

15. MAR04342, EC 3.6.1.5, 3.6.1.6
   H2O + IDP => H+ + IMP + Pi  (extracellular)
   Genes: ENTPD2 or ENTPD1 or ENTPD3 or CANT1 or ENTPD5 or ENTPD8 or ENTPD4 or ENTPD6
   Evidence: PMID 15652174, 16752921, 17095758 Closed in the default model.

16. MAR04344, EC 1.3.1.1
   5,6-Dihydrouracil + NAD+ <=> H+ + NADH + uracil  (cytosol)
   Evidence: PMID 1260500

17. MAR04680, EC 2.4.2.3
   2-deoxy-D-ribose-1-phosphate + uracil <=> deoxyuridine + Pi  (cytosol)
   Genes: UPP2 or UPP1
   Evidence: PMID 14038100, 14156740, 6198074, 7838140

18. MAR04641, EC 2.7.1.21
   ATP + deoxyuridine => ADP + dUMP + H+  (cytosol)
   Genes: TK1
   Evidence: PMID 1063125, 16630572, 3457791 Closed in the default model.

19. MAR04483, EC 2.7.1.21
   ATP + thymidine => ADP + dTMP + H+  (mitochondria)
   Genes: TK2
   Evidence: PMID 1063125, 14519855, 3457791 Closed in the default model.

20. MAR04516, EC 3.6.1.12
   dCDP + H2O => dCMP + H+ + Pi  (cytosol)
   Genes: DCTPP1
   Evidence: PMID 6121703 Closed in the default model.

21. MAR04507, EC 3.5.4.12
   dCMP + H2O => dUMP + NH3  (cytosol)
   Genes: DCTD
   Evidence: PMID 8448179

22. MAR08450, EC 2.7.4.14
   dCDP + dGDP <=> dCMP + dGTP  (cytosol)
   Genes: CMPK1

23. MAR08452, EC 2.7.4.14
   2 dCDP <=> dCMP + dCTP  (cytosol)
   Genes: CMPK1

24. MAR08454, EC 2.7.4.14
   dADP + dCDP <=> dATP + dCMP  (cytosol)
   Genes: CMPK1

25. MAR07160, EC 2.7.7.7
   0.3 dATP + 0.2 dCTP + 0.2 dGTP + 0.3 dTTP => DNA + PPi  (cytosol)
   Genes: (POLE4 and POLE3) or (POLD1 and POLD3 and POLD2 and POLD4) or (POLA2 and POLA1) or (POLA2 and POLD1 and POLD3 and POLE2 and POLA1 and POLD2 and POLE4 and POLE3 and POLD4 and POLE) or REV3L or POLQ or POLB or POLI or RFC5 or TENT4A or POLK or POLM or POLN or MYBBP1A or POLG or POLL or POLH or POLG2

26. MAR07163, EC 3.1.11.2
   DNA + H2O => 0.3 dAMP + 0.2 dCMP + 0.2 dGMP + 0.3 dTMP + H+  (cytosol)
   Genes: (RAD1 and RAD9A) or ATRIP or TREX2 or TREX1 Closed in the default model.

27. MAR07802, EC 2.7.4.3
   2 dADP <=> dAMP + dATP  (cytosol)
   Genes: AK5

28. MAR07869, EC 2.7.4.14
   dADP + UDP <=> dATP + UMP  (cytosol)
   Genes: CMPK1

29. MAR08469, EC 2.7.4.14
   CDP + dADP <=> CMP + dATP  (cytosol)
   Genes: CMPK1

30. MAR07863, EC 2.7.4.14
   CDP + UDP <=> CTP + UMP  (cytosol)
   Genes: CMPK1

31. MAR07161, EC 2.7.7.6, 2.7.7.19, 2.7.7.52
   0.18 ATP + 0.3 CTP + 0.34 GTP + 0.18 UTP => PPi + RNA  (cytosol)
   Genes: (POLR3G or POLR3GL) and (PAPOLA or PAPOLG or TENT2 or PAPOLB) and (TUT7 or TUT4 or TUT1) and POLR2J and POLR3B and POLR2B and POLR3E and POLR1H and POLR1A and POLR2E and POLRMT and POLR2F and POLR3H and POLR2C and POLR2I and MTPAP and POLR1B and POLR3F and POLR1E and POLR2D and POLR2K and POLR3A and POLR3K and POLR2H and POLR2G and POLR3D and POLR1C and POLR2L and POLR2A and POLR3C and POLR1D Closed in the default model.

32. MAR07164, EC 3.1.11.2
   H2O + RNA => 0.18 AMP + 0.3 CMP + 0.34 GMP + H+ + 0.18 UMP  (cytosol)
   Genes: (RAD1 and RAD9A) or ATRIP or TREX2 or TREX1 Closed in the default model.

33. MAR07865, EC 2.7.4.14
   2 UDP <=> UMP + UTP  (cytosol)
   Genes: CMPK1

34. MAR07867, EC 2.7.4.14
   GDP + UDP <=> GTP + UMP  (cytosol)
   Genes: CMPK1

35. MAR07871, EC 2.7.4.14
   dCDP + UDP <=> dCTP + UMP  (cytosol)
   Genes: CMPK1

36. MAR08471, EC 2.7.4.14
   CDP + dCDP <=> CMP + dCTP  (cytosol)
   Genes: CMPK1

37. MAR07873, EC 2.7.4.14
   dGDP + UDP <=> dGTP + UMP  (cytosol)
   Genes: CMPK1

38. MAR08448, EC 2.7.4.14
   CDP + dGDP <=> CMP + dGTP  (cytosol)
   Genes: CMPK1

39. MAR08456, EC 2.7.4.14
   dCDP + UDP <=> dCMP + UTP  (cytosol)
   Genes: CMPK1

40. MAR08461, EC 2.7.4.3
   dCDP + GDP <=> dCMP + GTP  (cytosol)
   Genes: AK5

41. MAR08463, EC 2.7.4.14
   CDP + dCDP <=> CTP + dCMP  (cytosol)
   Genes: CMPK1

42. MAR08465, EC 2.7.4.14
   2 CDP <=> CMP + CTP  (cytosol)
   Genes: CMPK1

43. MAR08467, EC 2.7.4.14
   CDP + UDP <=> CMP + UTP  (cytosol)
   Genes: CMPK1

44. MAR04601, EC 2.7.1.113
   ATP + deoxyguanosine => ADP + dGMP + H+  (mitochondria)
   Genes: DGUOK
   Evidence: PMID 15748706

45. MAR08481
   dADP + dGDP <=> dATP + dGMP  (mitochondria)

46. MAR04633, EC 2.7.1.76
   ATP + deoxyadenosine => ADP + dAMP + H+  (cytosol)
   Genes: ADA
   Evidence: PMID 11812127, 202960 Closed in the default model.

47. MAR04806, EC 2.1.2.2
   10-formyl-THF + GAR => H+ + N-formyl-GAR + THF  (cytosol)
   Genes: GART
   Evidence: PMID 11381136, 4084560, 9265631

48. MAR05394, EC 3.5.4.15
   guanosine + H2O => NH3 + xanthosine  (cytosol)
   Evidence: PMID 10348987, 14725335 Closed in the default model.

49. MAR07162, EC 2.7.7.8
   0.18 ADP + 0.3 CDP + 0.34 GDP + 0.18 UDP => Pi + RNA  (cytosol)
   Genes: (POLR3G or POLR3GL) and (PAPOLA or PAPOLG or TENT2 or PAPOLB) and (TUT7 or TUT4 or TUT1) and POLR2J and POLR3B and POLR2B and POLR3E and POLR1H and POLR1A and POLR2E and POLRMT and POLR2F and POLR3H and POLR2C and POLR2I and MTPAP and POLR1B and POLR3F and POLR1E and POLR2D and POLR2K and POLR3A and POLR3K and POLR2H and POLR2G and POLR3D and POLR1C and POLR2L and POLR2A and POLR3C and POLR1D

50. MAR07713, EC 3.1.3.5
   AMP + H2O => adenosine + Pi  (lysosome)
   Genes: NT5C2 or NT5C1A or NT5C3A or NT5C or NT5E or NT5C3B or NT5C1B or NT5M or NT5C1B-RDH14 Closed in the default model.

51. MAR07716, EC 3.1.3.5
   H2O + UMP => Pi + uridine  (lysosome)
   Genes: NT5C2 or NT5C1A or NT5C3A or NT5C or NT5E or NT5C3B or NT5C1B or NT5M or NT5C1B-RDH14 Closed in the default model.

52. MAR07721, EC 3.1.3.5
   CMP + H2O => cytidine + Pi  (lysosome)
   Genes: NT5C2 or NT5C1A or NT5C3A or NT5C or NT5E or NT5C3B or NT5C1B or NT5M or NT5C1B-RDH14 Closed in the default model.

53. MAR07725, EC 3.1.3.-
   dTMP + H2O => Pi + thymidine  (lysosome)
   Genes: NT5C2 or NT5C1A or NT5C3A or NT5C or NT5E or NT5C3B or NT5C1B or NT5M or NT5C1B-RDH14 Closed in the default model.

54. MAR07728, EC 3.1.3.5
   GMP + H2O => guanosine + Pi  (lysosome)
   Genes: NT5C2 or NT5C1A or NT5C3A or NT5C or NT5E or NT5C3B or NT5C1B or NT5M or NT5C1B-RDH14 Closed in the default model.

55. MAR07800, EC 2.7.4.3
   ADP + GDP <=> AMP + GTP  (cytosol)
   Genes: AK5

56. MAR07801, EC 2.7.4.10
   ADP + GDP <=> AMP + GTP  (mitochondria)
   Genes: AK3

57. MAR07866, EC 2.7.4.14
   2 UDP <=> UMP + UTP  (nucleus)
   Genes: CMPK1

58. MAR07864, EC 2.7.4.14
   CDP + UDP <=> CTP + UMP  (nucleus)
   Genes: CMPK1

59. MAR07885, EC 2.7.4.6
   ADP + CTP => ATP + CDP  (nucleus)
   Genes: NME1-NME2 or NME1 or NME2 Closed in the default model.

60. MAR08449, EC 2.7.4.14
   CDP + dGDP <=> CMP + dGTP  (nucleus)
   Genes: CMPK1

61. MAR07874, EC 2.7.4.14
   dGDP + UDP <=> dGTP + UMP  (nucleus)
   Genes: CMPK1

62. MAR07888, EC 2.7.4.6
   ADP + dGTP => ATP + dGDP  (nucleus)
   Genes: NME1-NME2 or NME1 or NME2 Closed in the default model.

63. MAR08451, EC 2.7.4.14
   dCDP + dGDP <=> dCMP + dGTP  (nucleus)
   Genes: CMPK1

64. MAR08453, EC 2.7.4.14
   2 dCDP <=> dCMP + dCTP  (nucleus)
   Genes: CMPK1

65. MAR08455, EC 2.7.4.14
   dADP + dCDP <=> dATP + dCMP  (nucleus)
   Genes: CMPK1

66. MAR07870, EC 2.7.4.14
   dADP + UDP <=> dATP + UMP  (nucleus)
   Genes: CMPK1

67. MAR07892, EC 2.7.4.6
   ADP + dATP => ATP + dADP  (nucleus)
   Genes: NME1-NME2 or NME1 or NME2 Closed in the default model.

68. MAR08470, EC 2.7.4.14
   CDP + dADP <=> CMP + dATP  (nucleus)
   Genes: CMPK1

69. MAR07868, EC 2.7.4.14
   GDP + UDP <=> GTP + UMP  (nucleus)
   Genes: CMPK1

70. MAR07872, EC 2.7.4.14
   dCDP + UDP <=> dCTP + UMP  (nucleus)
   Genes: CMPK1

71. MAR07891, EC 2.7.4.6
   ADP + dCTP => ATP + dCDP  (nucleus)
   Genes: NME1-NME2 or NME1 or NME2 Closed in the default model.

72. MAR08457, EC 2.7.4.14
   dCDP + UDP <=> dCMP + UTP  (nucleus)
   Genes: CMPK1

73. MAR08459, EC 2.7.4.14
   ADP + dCDP <=> ATP + dCMP  (nucleus)
   Genes: CMPK1

74. MAR08460, EC 2.7.4.14
   CDP + dCDP <=> CTP + dCMP  (nucleus)
   Genes: CMPK1

75. MAR08466, EC 2.7.4.14
   2 CDP <=> CMP + CTP  (nucleus)
   Genes: CMPK1

76. MAR08462, EC 2.7.4.14
   dCDP + GDP <=> dCMP + GTP  (nucleus)
   Genes: CMPK1

77. MAR08478, EC 2.7.1.74
   ADP + dCMP + H+ <=> ATP + deoxycytidine  (nucleus)
   Genes: DCK

78. MAR08479, EC 2.7.1.74
   dCMP + H+ + UDP <=> deoxycytidine + UTP  (nucleus)
   Genes: DCK

79. MAR08480, EC 3.5.4.5
   deoxycytidine + H2O => deoxyuridine + NH3  (nucleus)
   Genes: AICDA Closed in the default model.

80. MAR07884, EC 2.7.4.6
   ADP + UTP => ATP + UDP  (nucleus)
   Genes: NME1-NME2 or NME1 or NME2 Closed in the default model.

81. MAR08468, EC 2.7.4.14
   CDP + UDP <=> CMP + UTP  (nucleus)
   Genes: CMPK1

82. MAR08472, EC 2.7.4.14
   CDP + dCDP <=> CMP + dCTP  (nucleus)
   Genes: CMPK1

83. MAR07876, EC 2.7.4.14
   ADP + UDP <=> ATP + UMP  (nucleus)
   Genes: CMPK1

84. MAR08458, EC 2.7.4.14
   ADP + CDP <=> ATP + CMP  (nucleus)
   Genes: CMPK1

85. MAR08464, EC 2.7.4.14
   CDP + GDP <=> CMP + GTP  (nucleus)
   Genes: CMPK1

86. MAR07875, EC 2.7.4.14
   ADP + UDP <=> ATP + UMP  (mitochondria)
   Genes: CMPK2

87. MAR07717
   H2O + UMP => Pi + uridine  (mitochondria)
   Genes: NT5C2 or NT5C1A or NT5C3A or NT5C or NT5E or NT5C3B or NT5C1B or NT5M or NT5C1B-RDH14

88. MAR07878, EC 2.7.4.6
   ADP + dITP => ATP + dIDP  (cytosol)
   Genes: NME1-NME2 or NME3 or NME4 or NME5 or NME7 or NME6 or NME1 or NME2 Closed in the default model.

89. MAR07879, EC 3.6.1.19
   dITP + H2O => dIMP + H+ + PPi  (cytosol)
   Genes: ITPA

90. MAR07880, EC 3.1.3.-
   dIMP + H2O => deoxyinosine + Pi  (cytosol)
   Genes: NT5C

91. MAR07881, EC 2.7.4.6
   ADP + dITP => ATP + dIDP  (nucleus)
   Genes: NME1-NME2 or NME1 or NME2 Closed in the default model.

92. MAR07882, EC 2.7.4.6
   ADP + GTP => ATP + GDP  (nucleus)
   Genes: NME1-NME2 or NME1 or NME2 Closed in the default model.

93. MAR07883, EC 2.7.4.6
   ADP + UTP <=> ATP + UDP  (mitochondria)
   Genes: NME1-NME2 or NME3 or NME4 or NME5 or NME7 or AK9 or NME6 or NME1 or NME2

94. MAR07886, EC 2.7.4.6
   ADP + dTTP => ATP + dTDP  (mitochondria)
   Genes: NME1-NME2 or NME3 or NME4 or NME5 or NME7 or AK9 or NME6 or NME1 or NME2 Closed in the default model.

95. MAR07887, EC 2.7.4.6
   ADP + dTTP => ATP + dTDP  (nucleus)
   Genes: NME1-NME2 or NME1 or NME2 Closed in the default model.

96. MAR07889, EC 2.7.4.6
   ADP + dUTP => ATP + dUDP  (nucleus)
   Genes: NME1-NME2 or NME1 or NME2 Closed in the default model.

97. MAR07890, EC 2.7.4.6
   ADP + dCTP => ATP + dCDP  (mitochondria)
   Genes: NME1-NME2 or NME3 or NME4 or NME5 or NME7 or AK9 or NME6 or NME1 or NME2 Closed in the default model.

98. MAR07893, EC 2.7.4.6
   ADP + ITP => ATP + IDP  (nucleus)
   Genes: NME1-NME2 or NME1 or NME2 Closed in the default model.

99. MAR08083, EC 3.1.4.35
   cGMP + H2O => GMP + H+  (nucleus)
   Genes: PDE4A or PDE8A or PDE6C or PDE4C or PDE10A or PDE8B or PDE4D or PDE1A or PDE1B or PDE11A or PDE6A or PDE6B or IL18BP or PDE5A or PDE6H or PDE3B or PDE1C or PDE6D or PDE9A or PDE7B or PDE3A or PDE4B or PDE6G or PDE2A or PDE7A Closed in the default model.

100. MAR08085, EC 3.1.4.17
   cGMP + H2O => GMP + H+  (Golgi apparatus)
   Genes: PDE4A or PDE8A or PDE6C or PDE4C or PDE10A or PDE8B or PDE4D or PDE1A or PDE1B or PDE11A or PDE6A or PDE6B or IL18BP or PDE5A or PDE6H or PDE3B or PDE1C or PDE6D or PDE9A or PDE7B or PDE3A or PDE4B or PDE6G or PDE2A or PDE7A Closed in the default model.

101. MAR08087, EC 3.1.4.17
   cAMP + H2O => AMP + H+  (Golgi apparatus)
   Genes: PDE4A or PDE8A or PDE6C or PDE4C or PDE10A or PDE8B or PDE4D or PDE1A or PDE1B or PDE11A or PDE6A or PDE6B or IL18BP or PDE5A or PDE6H or PDE3B or PDE1C or PDE6D or PDE9A or PDE7B or PDE3A or PDE4B or PDE6G or PDE2A or PDE7A Closed in the default model.

102. MAR08443, EC 3.6.1.13
   ADP-glucose + H2O => AMP + glucose-1-phosphate + 2 H+  (cytosol)
   Genes: NUDT5 or ADPRM or NUDT9 Closed in the default model.

103. MAR08444, EC 3.6.1.13
   ADP-mannose + H2O => AMP + 2 H+ + mannose-1-phosphate  (cytosol)
   Genes: NUDT5 or ADPRM or NUDT9 Closed in the default model.

104. MAR08445
   ATP + cytidine => ADP + CMP + H+  (mitochondria)
   Genes: UCK1 or UCK2 or UCKL1 Closed in the default model.

105. MAR08446, EC 3.5.4.5
   cytidine + H2O => NH3 + uridine  (nucleus)
   Genes: AICDA Closed in the default model.

106. MAR08473, EC 3.5.4.4
   deoxyadenosine + H2O => deoxyinosine + NH3  (extracellular)
   Genes: ADA Closed in the default model.

107. MAR08474, EC 3.6.1.5, 3.6.1.6, 3.6.1.42
   ATP + 2 H2O => AMP + 2 H+ + 2 Pi  (extracellular)
   Genes: ENTPD2 or ENTPD1 or ENTPD3 or CANT1 or ENTPD5 or ENTPD8 or ENTPD4 or ENTPD6 Closed in the default model.

108. MAR08477
   ADP + dCMP + H+ <=> ATP + deoxycytidine  (mitochondria)
   Genes: DCK

109. MAR08482, EC 1.8.1.9
   H+ + NADPH + oxidized thioredoxin => NADP+ + thioredoxin  (mitochondria)
   Genes: TXNRD2 or TXNRD3 or TXNRD1 Closed in the default model.

110. MAR08483, EC 3.6.1.23
   dUTP + H2O => dUMP + H+ + PPi  (nucleus)
   Genes: DUT

111. MAR08485, EC 3.6.1.6
   H2O + UDP => H+ + Pi + UMP  (Golgi apparatus)
   Genes: CANT1 or ENTPD4 or ENTPD6

112. MAR08486, EC 2.4.2.1
   adenosine + Pi <=> adenine + ribose-1-phosphate  (cytosol)
   Genes: PNP

113. MAR08487, EC 3.1.3.5
   H2O + UMP => Pi + uridine  (extracellular)
   Genes: NT5C3A or NT5E

114. MAR08488, EC 3.6.1.19
   H2O + XTP => H+ + PPi + xanthosine-5-phosphate  (cytosol)
   Genes: ITPA Closed in the default model.

115. MAR08489, EC 3.6.1.19
   H2O + ITP => H+ + IMP + PPi  (cytosol)
   Genes: ITPA Closed in the default model.

116. MAR04640, EC 2.7.4.4, 2.7.4.9
   ATP + dUMP => ADP + dUDP  (mitochondria)
   Genes: DTYMK
   Evidence: PMID 13363863, 13363863

117. MAR06625, EC 2.7.1.21
   ATP + deoxyuridine => ADP + dUMP + H+  (mitochondria)
   Genes: TK2 Closed in the default model.

118. MAR06626, EC 3.1.3.-
   dUMP + H2O => deoxyuridine + Pi  (mitochondria)
   Genes: NT5C or NT5M Closed in the default model.

Genes: DUT, ITPA, CMPK1, DTYMK, ENTPD1, ENTPD3, ENTPD8, CMPK2, TK1, ADK, DCK, ENTPD2, DNM2, DNM1L, EEF1A2, DNM1, EFL1, EEF1A1, GFM2, EEF2, GFM1, CANT1, TUFM, ENTPD5, ENTPD4, ENTPD6, DNM3, UCK1, UCK2, UCKL1, PAPSS1, PAPSS2, TK2, DCTD, DCTPP1, DGUOK, ADA, UPP2, UPP1, GART, NT5C, NT5M, POLE4, POLE3, POLD1, POLD3, POLD2, POLD4, POLA2, POLA1, POLE2, POLE, REV3L, POLQ, POLB, POLI, RFC5, TENT4A, POLK, POLM, POLN, MYBBP1A, POLG, POLL, POLH, POLG2, POLR3G, POLR3GL, PAPOLA, PAPOLG, TENT2, PAPOLB, TUT7, TUT4, TUT1, POLR2J, POLR3B, POLR2B, POLR3E, POLR1H, POLR1A, POLR2E, POLRMT, POLR2F, POLR3H, POLR2C, POLR2I, MTPAP, POLR1B, POLR3F, POLR1E, POLR2D, POLR2K, POLR3A, POLR3K, POLR2H, POLR2G, POLR3D, POLR1C, POLR2L, POLR2A, POLR3C, POLR1D, RAD1, RAD9A, ATRIP, TREX2, TREX1, NT5C2, NT5C1A, NT5C3A, NT5E, NT5C3B, NT5C1B, NT5C1B-RDH14, AK5, AK3, NME1-NME2, NME3, NME4, NME5, NME7, NME6, NME1, NME2, AK9, PDE4A, PDE8A, PDE6C, PDE4C, PDE10A, PDE8B, PDE4D, PDE1A, PDE1B, PDE11A, PDE6A, PDE6B, IL18BP, PDE5A, PDE6H, PDE3B, PDE1C, PDE6D, PDE9A, PDE7B, PDE3A, PDE4B, PDE6G, PDE2A, PDE7A, NUDT5, ADPRM, NUDT9, AICDA, TXNRD2, TXNRD3, TXNRD1, PNP